One subsystem of ModelinRefCondition_anth_c (bgoli/cbmpy-dev), a genome-scale metabolic model of an organism or community that the file does not name: 5 reactions.
The model file names no subsystems; reactions are grouped by the subsystem or pathway that their identifiers have in BiGG, VMH, KEGG or MetaCyc, so a group may be only a fragment of its pathway.

reaction | equation | compartment | EC | gene rule | PMID
homoserine O-trans-acetylase | Acetyl-CoA + L-Homoserine -> CoA + O Acetyl L homoserine | cytosol | 2.3.1.31 | - | -
adenosylhomocysteinase | H2O + S-Adenosyl-L-homocysteine -> Adenosine + L-Homocysteine | cytosol | 3.3.1.1 | - | -
methionine synthase irreversible | L-Homocysteine + 5-Methyltetrahydrofolate -> H+ + 5,6,7,8-Tetrahydrofolate + L-Methionine | cytosol | 2.1.1.13 | - | -
methionine adenosyltransferase | ATP + H2O + L-Methionine -> Diphosphate + Phosphate + S-Adenosyl-L-methionine | cytosol | 2.5.1.6 | - | -
cystathionine b-lyase | H2O + L-Cystathionine -> Pyruvate + L-Homocysteine + Ammonium | cytosol | 4.4.1.8 | - | -

Subsystem: Methionine Metabolism